A KEGG organism pathway
Organism: Vreelandella neptunia MSP3 (Prokaryotes > Bacteria > other Gammaproteobacteria > Vreelandella)
Projected from a reference pathway through KEGG orthologs, so not all of it need apply to this organism.
Only part of this genome's gene assignments is listed here. (part 1 of 7)

Reaction sequence 1 (genes listed for only part of it):
1. Acetyl-[acyl-carrier protein] + Malonyl-[acyl-carrier protein] <=> Acetoacetyl-[acp]. Acetyl-[acyl-carrier protein] + Malonyl-[acyl-carrier protein] <=> Acetoacetyl-[acp] + CO2 + Acyl-carrier protein (R04355, EC 2.3.1.179, 2.3.1.41). Catalysed by 3-oxoacyl-[acyl-carrier-protein] synthase I: fabB (QEN58_00550); 3-oxoacyl-[acyl-carrier-protein] synthase II: fabF (QEN58_07535), fabF (QEN58_14815).
2. Acetoacetyl-[acp] <=> (3R)-3-Hydroxybutanoyl-[acyl-carrier protein]. (3R)-3-Hydroxybutanoyl-[acyl-carrier protein] + NADP+ <=> Acetoacetyl-[acp] + NADPH + H+ (R04533, EC 1.1.1.100). Catalysed by 3-oxoacyl-[acyl-carrier protein] reductase: fabG (QEN58_07525), QEN58_11865.
3. (3R)-3-Hydroxybutanoyl-[acyl-carrier protein] <=> But-2-enoyl-[acyl-carrier protein]. (3R)-3-Hydroxybutanoyl-[acyl-carrier protein] <=> But-2-enoyl-[acyl-carrier protein] + H2O (R04428, EC 4.2.1.59). Catalysed by 3-hydroxyacyl-[acyl-carrier protein] dehydratase / trans-2-decenoyl-[acyl-carrier protein] isomerase: fabA (QEN58_00555); 3-hydroxyacyl-[acyl-carrier-protein] dehydratase: fabZ (QEN58_02475).
4. But-2-enoyl-[acyl-carrier protein] <=> Butyryl-[acp]. Reaction R04429 or R04430.
5. Butyryl-[acp] + Malonyl-[acyl-carrier protein] <=> 3-Oxohexanoyl-[acp]. Butyryl-[acp] + Malonyl-[acyl-carrier protein] <=> 3-Oxohexanoyl-[acp] + CO2 + Acyl-carrier protein (R04952, EC 2.3.1.179, 2.3.1.41). Catalysed by 3-oxoacyl-[acyl-carrier-protein] synthase I: fabB; 3-oxoacyl-[acyl-carrier-protein] synthase II: fabF.
6. 3-Oxohexanoyl-[acp] <=> (3R)-3-Hydroxyhexanoyl-[acyl-carrier protein]. (3R)-3-Hydroxyhexanoyl-[acyl-carrier protein] + NADP+ <=> 3-Oxohexanoyl-[acp] + NADPH + H+ (R04953, EC 1.1.1.100). Catalysed by 3-oxoacyl-[acyl-carrier protein] reductase: fabG, QEN58_11865.
7. (3R)-3-Hydroxyhexanoyl-[acyl-carrier protein] <=> trans-Hex-2-enoyl-[acp]. (3R)-3-Hydroxyhexanoyl-[acyl-carrier protein] <=> trans-Hex-2-enoyl-[acp] + H2O (R04954, EC 4.2.1.59). Catalysed by 3-hydroxyacyl-[acyl-carrier protein] dehydratase / trans-2-decenoyl-[acyl-carrier protein] isomerase: fabA; 3-hydroxyacyl-[acyl-carrier-protein] dehydratase: fabZ.
8. trans-Hex-2-enoyl-[acp] <=> Hexanoyl-[acp]. Reaction R04955 or R04956.
9. Hexanoyl-[acp] + Malonyl-[acyl-carrier protein] <=> 3-Oxooctanoyl-[acp]. Hexanoyl-[acp] + Malonyl-[acyl-carrier protein] <=> 3-Oxooctanoyl-[acp] + CO2 + Acyl-carrier protein (R04957, EC 2.3.1.179, 2.3.1.41). Catalysed by 3-oxoacyl-[acyl-carrier-protein] synthase I: fabB; 3-oxoacyl-[acyl-carrier-protein] synthase II: fabF.
10. 3-Oxooctanoyl-[acp] <=> (3R)-3-Hydroxyoctanoyl-[acyl-carrier protein]. (3R)-3-Hydroxyoctanoyl-[acyl-carrier protein] + NADP+ <=> 3-Oxooctanoyl-[acp] + NADPH + H+ (R04536, EC 1.1.1.100). Catalysed by 3-oxoacyl-[acyl-carrier protein] reductase: fabG, QEN58_11865.
11. (3R)-3-Hydroxyoctanoyl-[acyl-carrier protein] <=> trans-Oct-2-enoyl-[acp]. (3R)-3-Hydroxyoctanoyl-[acyl-carrier protein] <=> trans-Oct-2-enoyl-[acp] + H2O (R04537, EC 4.2.1.59). Catalysed by 3-hydroxyacyl-[acyl-carrier protein] dehydratase / trans-2-decenoyl-[acyl-carrier protein] isomerase: fabA; 3-hydroxyacyl-[acyl-carrier-protein] dehydratase: fabZ.
12. trans-Oct-2-enoyl-[acp] <=> Octanoyl-[acp]. Reaction R04958 or R04959.
13. Octanoyl-[acp] + Malonyl-[acyl-carrier protein] <=> 3-Oxodecanoyl-[acp]. Octanoyl-[acp] + Malonyl-[acyl-carrier protein] <=> 3-Oxodecanoyl-[acp] + CO2 + Acyl-carrier protein (R04960, EC 2.3.1.179, 2.3.1.41). Catalysed by 3-oxoacyl-[acyl-carrier-protein] synthase I: fabB; 3-oxoacyl-[acyl-carrier-protein] synthase II: fabF.
14. 3-Oxodecanoyl-[acp] <=> (3R)-3-Hydroxydecanoyl-[acyl-carrier protein]. (3R)-3-Hydroxydecanoyl-[acyl-carrier protein] + NADP+ <=> 3-Oxodecanoyl-[acp] + NADPH (R04534, EC 1.1.1.100). Catalysed by 3-oxoacyl-[acyl-carrier protein] reductase: fabG, QEN58_11865.
15. (3R)-3-Hydroxydecanoyl-[acyl-carrier protein] <=> trans-Dec-2-enoyl-[acp]. (3R)-3-Hydroxydecanoyl-[acyl-carrier protein] <=> trans-Dec-2-enoyl-[acp] + H2O (R04535, EC 4.2.1.59). Catalysed by 3-hydroxyacyl-[acyl-carrier protein] dehydratase / trans-2-decenoyl-[acyl-carrier protein] isomerase: fabA; 3-hydroxyacyl-[acyl-carrier-protein] dehydratase: fabZ.
16. trans-Dec-2-enoyl-[acp] <=> Decanoyl-[acp]. Reaction R04961 or R04962.
17. Decanoyl-[acp] + Malonyl-[acyl-carrier protein] <=> 3-Oxododecanoyl-[acp]. Decanoyl-[acp] + Malonyl-[acyl-carrier protein] <=> 3-Oxododecanoyl-[acp] + CO2 + Acyl-carrier protein (R04963, EC 2.3.1.179, 2.3.1.41). Catalysed by 3-oxoacyl-[acyl-carrier-protein] synthase I: fabB; 3-oxoacyl-[acyl-carrier-protein] synthase II: fabF.
18. 3-Oxododecanoyl-[acp] <=> (3R)-3-Hydroxydodecanoyl-[acyl-carrier protein]. (3R)-3-Hydroxydodecanoyl-[acyl-carrier protein] + NADP+ <=> 3-Oxododecanoyl-[acp] + NADPH + H+ (R04964, EC 1.1.1.100). Catalysed by 3-oxoacyl-[acyl-carrier protein] reductase: fabG, QEN58_11865.
19. (3R)-3-Hydroxydodecanoyl-[acyl-carrier protein] <=> trans-Dodec-2-enoyl-[acp]. (3R)-3-Hydroxydodecanoyl-[acyl-carrier protein] <=> trans-Dodec-2-enoyl-[acp] + H2O (R04965, EC 4.2.1.59). Catalysed by 3-hydroxyacyl-[acyl-carrier protein] dehydratase / trans-2-decenoyl-[acyl-carrier protein] isomerase: fabA; 3-hydroxyacyl-[acyl-carrier-protein] dehydratase: fabZ.
20. trans-Dodec-2-enoyl-[acp] <=> Dodecanoyl-[acyl-carrier protein]. Reaction R04724 or R04725.
21. Dodecanoyl-[acyl-carrier protein] + Malonyl-[acyl-carrier protein] <=> 3-Oxotetradecanoyl-[acp]. Dodecanoyl-[acyl-carrier protein] + Malonyl-[acyl-carrier protein] <=> 3-Oxotetradecanoyl-[acp] + CO2 + Acyl-carrier protein (R04726, EC 2.3.1.179, 2.3.1.41). Catalysed by 3-oxoacyl-[acyl-carrier-protein] synthase I: fabB; 3-oxoacyl-[acyl-carrier-protein] synthase II: fabF.
22. 3-Oxotetradecanoyl-[acp] <=> (3R)-3-Hydroxytetradecanoyl-[acyl-carrier protein]. (3R)-3-Hydroxytetradecanoyl-[acyl-carrier protein] + NADP+ <=> 3-Oxotetradecanoyl-[acp] + NADPH + H+ (R04566, EC 1.1.1.100). Catalysed by 3-oxoacyl-[acyl-carrier protein] reductase: fabG, QEN58_11865.
23. (3R)-3-Hydroxytetradecanoyl-[acyl-carrier protein] <=> trans-Tetradec-2-enoyl-[acp]. (3R)-3-Hydroxytetradecanoyl-[acyl-carrier protein] <=> trans-Tetradec-2-enoyl-[acp] + H2O (R04568, EC 4.2.1.59). Catalysed by 3-hydroxyacyl-[acyl-carrier protein] dehydratase / trans-2-decenoyl-[acyl-carrier protein] isomerase: fabA; 3-hydroxyacyl-[acyl-carrier-protein] dehydratase: fabZ.
24. trans-Tetradec-2-enoyl-[acp] <=> Tetradecanoyl-[acp]. Reaction R04966 or R04967.
25. Tetradecanoyl-[acp] + Malonyl-[acyl-carrier protein] <=> 3-Oxohexadecanoyl-[acp]. Tetradecanoyl-[acp] + Malonyl-[acyl-carrier protein] <=> 3-Oxohexadecanoyl-[acp] + CO2 + Acyl-carrier protein (R04968, EC 2.3.1.179, 2.3.1.41). Catalysed by 3-oxoacyl-[acyl-carrier-protein] synthase I: fabB; 3-oxoacyl-[acyl-carrier-protein] synthase II: fabF.
26. 3-Oxohexadecanoyl-[acp] <=> (3R)-3-Hydroxypalmitoyl-[acyl-carrier protein]. (3R)-3-Hydroxypalmitoyl-[acyl-carrier protein] + NADP+ <=> 3-Oxohexadecanoyl-[acp] + NADPH + H+ (R04543, EC 1.1.1.100). Catalysed by 3-oxoacyl-[acyl-carrier protein] reductase: fabG, QEN58_11865.
27. (3R)-3-Hydroxypalmitoyl-[acyl-carrier protein] <=> trans-Hexadec-2-enoyl-[acp]. (3R)-3-Hydroxypalmitoyl-[acyl-carrier protein] <=> trans-Hexadec-2-enoyl-[acp] + H2O (R04544, EC 4.2.1.59). Catalysed by 3-hydroxyacyl-[acyl-carrier protein] dehydratase / trans-2-decenoyl-[acyl-carrier protein] isomerase: fabA; 3-hydroxyacyl-[acyl-carrier-protein] dehydratase: fabZ.
28. trans-Hexadec-2-enoyl-[acp] <=> Hexadecanoyl-[acp]. Reaction R04969 or R04970.

Reaction sequence 2 (genes listed for only part of it):
1. Palmitoyl-CoA <=> trans-Hexadec-2-enoyl-CoA. Reaction R01279.
2. trans-Hexadec-2-enoyl-CoA <=> (S)-3-Hydroxyhexadecanoyl-CoA. (S)-3-Hydroxyhexadecanoyl-CoA <=> trans-Hexadec-2-enoyl-CoA + H2O (R04738, EC 4.2.1.17). Catalysed by 3-hydroxyacyl-CoA dehydrogenase / enoyl-CoA hydratase / 3-hydroxybutyryl-CoA epimerase / enoyl-CoA isomerase: fadB (QEN58_11805).
3. (S)-3-Hydroxyhexadecanoyl-CoA <=> 3-Oxopalmitoyl-CoA. (S)-3-Hydroxyhexadecanoyl-CoA + NAD+ <=> 3-Oxopalmitoyl-CoA + NADH + H+ (R04737, EC 1.1.1.35). Catalysed by 3-hydroxyacyl-CoA dehydrogenase / enoyl-CoA hydratase / 3-hydroxybutyryl-CoA epimerase / enoyl-CoA isomerase: fadB.
4. 3-Oxopalmitoyl-CoA <=> Tetradecanoyl-CoA + Acetyl-CoA. Tetradecanoyl-CoA + Acetyl-CoA <=> CoA + 3-Oxopalmitoyl-CoA (R03991, EC 2.3.1.16). Catalysed by acetyl-CoA acyltransferase: fadA (QEN58_11800).
5. Tetradecanoyl-CoA <=> trans-Tetradec-2-enoyl-CoA. Reaction R03990.
6. trans-Tetradec-2-enoyl-CoA <=> (S)-3-Hydroxytetradecanoyl-CoA. (S)-3-Hydroxytetradecanoyl-CoA <=> trans-Tetradec-2-enoyl-CoA + H2O (R04740, EC 4.2.1.17). Catalysed by 3-hydroxyacyl-CoA dehydrogenase / enoyl-CoA hydratase / 3-hydroxybutyryl-CoA epimerase / enoyl-CoA isomerase: fadB.
7. (S)-3-Hydroxytetradecanoyl-CoA <=> 3-Oxotetradecanoyl-CoA. (S)-3-Hydroxytetradecanoyl-CoA + NAD+ <=> 3-Oxotetradecanoyl-CoA + NADH (R04739, EC 1.1.1.35). Catalysed by 3-hydroxyacyl-CoA dehydrogenase / enoyl-CoA hydratase / 3-hydroxybutyryl-CoA epimerase / enoyl-CoA isomerase: fadB.
8. 3-Oxotetradecanoyl-CoA <=> Lauroyl-CoA + Acetyl-CoA. Lauroyl-CoA + Acetyl-CoA <=> CoA + 3-Oxotetradecanoyl-CoA (R03858, EC 2.3.1.16). Catalysed by acetyl-CoA acyltransferase: fadA.
9. Lauroyl-CoA <=> 2-trans-Dodecenoyl-CoA. Reaction R03857.
10. 2-trans-Dodecenoyl-CoA <=> (S)-3-Hydroxydodecanoyl-CoA. (S)-3-Hydroxydodecanoyl-CoA <=> 2-trans-Dodecenoyl-CoA + H2O (R04170, EC 4.2.1.17). Catalysed by 3-hydroxyacyl-CoA dehydrogenase / enoyl-CoA hydratase / 3-hydroxybutyryl-CoA epimerase / enoyl-CoA isomerase: fadB.
11. (S)-3-Hydroxydodecanoyl-CoA <=> 3-Oxododecanoyl-CoA. (S)-3-Hydroxydodecanoyl-CoA + NAD+ <=> 3-Oxododecanoyl-CoA + NADH + H+ (R04741, EC 1.1.1.35). Catalysed by 3-hydroxyacyl-CoA dehydrogenase / enoyl-CoA hydratase / 3-hydroxybutyryl-CoA epimerase / enoyl-CoA isomerase: fadB.
12. 3-Oxododecanoyl-CoA <=> Decanoyl-CoA + Acetyl-CoA. Decanoyl-CoA + Acetyl-CoA <=> CoA + 3-Oxododecanoyl-CoA (R04742, EC 2.3.1.16). Catalysed by acetyl-CoA acyltransferase: fadA.
13. Decanoyl-CoA <=> trans-Dec-2-enoyl-CoA. Reaction R04754.
14. trans-Dec-2-enoyl-CoA <=> (S)-Hydroxydecanoyl-CoA. (S)-Hydroxydecanoyl-CoA <=> trans-Dec-2-enoyl-CoA + H2O (R04744, EC 4.2.1.17). Catalysed by 3-hydroxyacyl-CoA dehydrogenase / enoyl-CoA hydratase / 3-hydroxybutyryl-CoA epimerase / enoyl-CoA isomerase: fadB.
15. (S)-Hydroxydecanoyl-CoA <=> 3-Oxodecanoyl-CoA. Reaction R04743.
16. 3-Oxodecanoyl-CoA <=> Octanoyl-CoA + Acetyl-CoA. Octanoyl-CoA + Acetyl-CoA <=> CoA + 3-Oxodecanoyl-CoA (R03778, EC 2.3.1.16). Catalysed by acetyl-CoA acyltransferase: fadA.
17. Octanoyl-CoA <=> trans-Oct-2-enoyl-CoA. Reaction R03777.
18. trans-Oct-2-enoyl-CoA <=> (S)-3-Hydroxyoctanoyl-CoA. (S)-3-Hydroxyoctanoyl-CoA <=> trans-Oct-2-enoyl-CoA + H2O (R04746, EC 4.2.1.17). Catalysed by 3-hydroxyacyl-CoA dehydrogenase / enoyl-CoA hydratase / 3-hydroxybutyryl-CoA epimerase / enoyl-CoA isomerase: fadB.
19. (S)-3-Hydroxyoctanoyl-CoA <=> 3-Oxooctanoyl-CoA. (S)-3-Hydroxyoctanoyl-CoA + NAD+ <=> 3-Oxooctanoyl-CoA + NADH + H+ (R04745, EC 1.1.1.35). Catalysed by 3-hydroxyacyl-CoA dehydrogenase / enoyl-CoA hydratase / 3-hydroxybutyryl-CoA epimerase / enoyl-CoA isomerase: fadB.
20. 3-Oxooctanoyl-CoA <=> Hexanoyl-CoA + Acetyl-CoA. Hexanoyl-CoA + Acetyl-CoA <=> CoA + 3-Oxooctanoyl-CoA (R04747, EC 2.3.1.16). Catalysed by acetyl-CoA acyltransferase: fadA.
21. Hexanoyl-CoA <=> trans-Hex-2-enoyl-CoA. Reaction R04751.
22. trans-Hex-2-enoyl-CoA <=> (S)-Hydroxyhexanoyl-CoA. (S)-Hydroxyhexanoyl-CoA <=> trans-Hex-2-enoyl-CoA + H2O (R04749, EC 4.2.1.17). Catalysed by 3-hydroxyacyl-CoA dehydrogenase / enoyl-CoA hydratase / 3-hydroxybutyryl-CoA epimerase / enoyl-CoA isomerase: fadB.
23. (S)-Hydroxyhexanoyl-CoA <=> 3-Oxohexanoyl-CoA. (S)-Hydroxyhexanoyl-CoA + NAD+ <=> 3-Oxohexanoyl-CoA + NADH + H+ (R04748, EC 1.1.1.35). Catalysed by 3-hydroxyacyl-CoA dehydrogenase / enoyl-CoA hydratase / 3-hydroxybutyryl-CoA epimerase / enoyl-CoA isomerase: fadB.
24. 3-Oxohexanoyl-CoA <=> Butanoyl-CoA + Acetyl-CoA. Acetyl-CoA + Butanoyl-CoA <=> CoA + 3-Oxohexanoyl-CoA (R01177, EC 2.3.1.16, 2.3.1.9). Catalysed by acetyl-CoA C-acetyltransferase: QEN58_01605, QEN58_11955; acetyl-CoA acyltransferase: fadA.
25. Butanoyl-CoA <=> Crotonoyl-CoA. Reaction R01175.
26. Crotonoyl-CoA <=> (S)-3-Hydroxybutanoyl-CoA. (S)-3-Hydroxybutanoyl-CoA <=> Crotonoyl-CoA + H2O (R03026, EC 4.2.1.150, 4.2.1.17). Catalysed by short-chain-enoyl-CoA hydratase: QEN58_15120; 3-hydroxyacyl-CoA dehydrogenase / enoyl-CoA hydratase / 3-hydroxybutyryl-CoA epimerase / enoyl-CoA isomerase: fadB.
27. (S)-3-Hydroxybutanoyl-CoA <=> Acetoacetyl-CoA. (S)-3-Hydroxybutanoyl-CoA + NAD+ <=> Acetoacetyl-CoA + NADH + H+ (R01975, EC 1.1.1.35). Catalysed by 3-hydroxyacyl-CoA dehydrogenase / enoyl-CoA hydratase / 3-hydroxybutyryl-CoA epimerase / enoyl-CoA isomerase: fadB.
28. Acetoacetyl-CoA <=> Acetyl-CoA. 2 Acetyl-CoA <=> CoA + Acetoacetyl-CoA (R00238, EC 2.3.1.16, 2.3.1.9). Catalysed by acetyl-CoA C-acetyltransferase: QEN58_01605, QEN58_11955; acetyl-CoA acyltransferase: fadA.

Reaction sequence 3:
1. Acetyl-CoA + Oxaloacetate <=> Citrate. Citrate + CoA <=> Acetyl-CoA + H2O + Oxaloacetate (R00351, EC 2.3.3.1, 2.3.3.5). Catalysed by citrate synthase: gltA (QEN58_05440); 2-methylcitrate synthase: prpC (QEN58_12215).
2. Citrate <=> Isocitrate. Citrate <=> cis-Aconitate + H2O (R01325, EC 4.2.1.3). Catalysed by aconitate hydratase 2 / 2-methylisocitrate dehydratase: acnB (QEN58_10425); aconitate hydratase A / 2-methylisocitrate dehydratase: QEN58_13530, acnA (QEN58_16110). Then: Isocitrate <=> cis-Aconitate + H2O (R01900, EC 4.2.1.3). Catalysed by aconitate hydratase 2 / 2-methylisocitrate dehydratase: acnB; aconitate hydratase A / 2-methylisocitrate dehydratase: QEN58_13530, acnA. Alternatively: Citrate <=> Isocitrate (R01324, EC 4.2.1.3). Catalysed by aconitate hydratase 2 / 2-methylisocitrate dehydratase: acnB; aconitate hydratase A / 2-methylisocitrate dehydratase: QEN58_13530, acnA.
3. Isocitrate <=> 2-Oxoglutarate. Isocitrate + NADP+ <=> Oxalosuccinate + NADPH + H+ (R01899, EC 1.1.1.42). Catalysed by isocitrate dehydrogenase: QEN58_05685. Then: Oxalosuccinate <=> 2-Oxoglutarate + CO2 (R00268, EC 1.1.1.42). Catalysed by isocitrate dehydrogenase: QEN58_05685. Alternatively: Isocitrate + NADP+ <=> 2-Oxoglutarate + CO2 + NADPH + H+ (R00267, EC 1.1.1.42). Catalysed by isocitrate dehydrogenase: QEN58_05685.
4. 2-Oxoglutarate + Enzyme N6-(lipoyl)lysine => [Dihydrolipoyllysine-residue succinyltransferase] S-succinyldihydrolipoyllysine. 2-Oxoglutarate + Thiamin diphosphate <=> 3-Carboxy-1-hydroxypropyl-ThPP + CO2 (R00621, EC 1.2.4.2). Catalysed by 2-oxoglutarate dehydrogenase E1 component: QEN58_05465. Then: 3-Carboxy-1-hydroxypropyl-ThPP + Enzyme N6-(lipoyl)lysine <=> [Dihydrolipoyllysine-residue succinyltransferase] S-succinyldihydrolipoyllysine + Thiamin diphosphate (R03316, EC 1.2.4.2). Catalysed by 2-oxoglutarate dehydrogenase E1 component: QEN58_05465. Alternatively: 2-Oxoglutarate + Enzyme N6-(lipoyl)lysine <=> [Dihydrolipoyllysine-residue succinyltransferase] S-succinyldihydrolipoyllysine + CO2 (R01700, EC 1.2.4.2). Catalysed by 2-oxoglutarate dehydrogenase E1 component: QEN58_05465.
5. [Dihydrolipoyllysine-residue succinyltransferase] S-succinyldihydrolipoyllysine => Succinyl-CoA + Enzyme N6-(dihydrolipoyl)lysine. Succinyl-CoA + Enzyme N6-(dihydrolipoyl)lysine <=> CoA + [Dihydrolipoyllysine-residue succinyltransferase] S-succinyldihydrolipoyllysine (R02570, EC 2.3.1.61). Catalysed by 2-oxoglutarate dehydrogenase E2 component (dihydrolipoamide succinyltransferase): odhB (QEN58_05470).
6. Enzyme N6-(dihydrolipoyl)lysine <=> Enzyme N6-(lipoyl)lysine. Enzyme N6-(dihydrolipoyl)lysine + NAD+ <=> Enzyme N6-(lipoyl)lysine + NADH + H+ (R07618, EC 1.8.1.4). Catalysed by dihydrolipoyl dehydrogenase: lpdA (QEN58_05475).
7. Succinyl-CoA <=> Succinate. ATP + Succinate + CoA <=> ADP + Orthophosphate + Succinyl-CoA (R00405, EC 6.2.1.5). Catalysed by succinyl-CoA synthetase alpha subunit: sucD (QEN58_05485); succinyl-CoA synthetase beta subunit: sucC (QEN58_05480).
8. Succinate <=> Fumarate. Quinone + Succinate <=> Hydroquinone + Fumarate (R02164, EC 1.3.5.1). Catalysed by succinate dehydrogenase flavoprotein subunit: sdhA (QEN58_05455); succinate dehydrogenase iron-sulfur subunit: QEN58_05460; succinate dehydrogenase cytochrome b subunit: sdhC (QEN58_05445); succinate dehydrogenase membrane anchor subunit: sdhD (QEN58_05450); succinate dehydrogenase flavoprotein subunit: frdA (QEN58_17275); succinate dehydrogenase iron-sulfur subunit: QEN58_17270; succinate dehydrogenase subunit C: QEN58_17265; succinate dehydrogenase subunit D: QEN58_17260.
9. Fumarate <=> (S)-Malate. (S)-Malate <=> Fumarate + H2O (R01082, EC 4.2.1.2). Catalysed by fumarate hydratase, class I: QEN58_09200; fumarate hydratase, class II: QEN58_10580.
10. (S)-Malate <=> Oxaloacetate. (S)-Malate + NAD+ <=> Oxaloacetate + NADH + H+ (R00342, EC 1.1.1.37). Catalysed by malate dehydrogenase: QEN58_06390.

Reaction sequence 4:
1. Pyruvate <=> (S)-2-Acetolactate. (S)-2-Acetolactate + CO2 <=> 2 Pyruvate (R00226, EC 2.2.1.6). Catalysed by acetolactate synthase I/II/III large subunit: QEN58_04370, QEN58_16050, QEN58_16815; acetolactate synthase I/III small subunit: ilvN (QEN58_16045).
2. (S)-2-Acetolactate <=> 3-Hydroxy-3-methyl-2-oxobutanoic acid (R05071, EC 1.1.1.86). Catalysed by ketol-acid reductoisomerase: ilvC (QEN58_04950).
3. 3-Hydroxy-3-methyl-2-oxobutanoic acid => (R)-2,3-Dihydroxy-3-methylbutanoate. (R)-2,3-Dihydroxy-3-methylbutanoate + NADP+ <=> 3-Hydroxy-3-methyl-2-oxobutanoic acid + NADPH + H+ (R04440, EC 1.1.1.86). Catalysed by ketol-acid reductoisomerase: ilvC.
Alternative to steps 2-3: (S)-2-Acetolactate => (R)-2,3-Dihydroxy-3-methylbutanoate. (R)-2,3-Dihydroxy-3-methylbutanoate + NADP+ <=> (S)-2-Acetolactate + NADPH + H+ (R04439, EC 1.1.1.86). Catalysed by ketol-acid reductoisomerase: ilvC.
4. (R)-2,3-Dihydroxy-3-methylbutanoate <=> 3-Methyl-2-oxobutanoic acid. (R)-2,3-Dihydroxy-3-methylbutanoate <=> 3-Methyl-2-oxobutanoic acid + H2O (R04441, EC 4.2.1.9). Catalysed by dihydroxy-acid dehydratase: ilvD (QEN58_06280), ilvD (QEN58_12945).
5. 3-Methyl-2-oxobutanoic acid <=> L-Valine. L-Valine + 2-Oxoglutarate <=> 3-Methyl-2-oxobutanoic acid + L-Glutamate (R01214, EC 2.6.1.42). Catalysed by branched-chain amino acid aminotransferase: QEN58_02635, QEN58_03075.
6. New starting compound: 2-Oxobutanoate <=> (S)-2-Aceto-2-hydroxybutanoate. Pyruvate + 2-Oxobutanoate <=> (S)-2-Aceto-2-hydroxybutanoate + CO2 (R08648, EC 2.2.1.6). Catalysed by acetolactate synthase I/II/III large subunit: QEN58_04370, QEN58_16050, QEN58_16815; acetolactate synthase I/III small subunit: ilvN.
7. (S)-2-Aceto-2-hydroxybutanoate <=> (R)-3-Hydroxy-3-methyl-2-oxopentanoate (R05069, EC 1.1.1.86). Catalysed by ketol-acid reductoisomerase: ilvC.
8. (R)-3-Hydroxy-3-methyl-2-oxopentanoate => (R)-2,3-Dihydroxy-3-methylpentanoate. (R)-2,3-Dihydroxy-3-methylpentanoate + NADP+ <=> (R)-3-Hydroxy-3-methyl-2-oxopentanoate + NADPH + H+ (R05068, EC 1.1.1.86). Catalysed by ketol-acid reductoisomerase: ilvC.
9. (R)-2,3-Dihydroxy-3-methylpentanoate <=> (S)-3-Methyl-2-oxopentanoic acid. (R)-2,3-Dihydroxy-3-methylpentanoate <=> (S)-3-Methyl-2-oxopentanoic acid + H2O (R05070, EC 4.2.1.9). Catalysed by dihydroxy-acid dehydratase: ilvD.
10. (S)-3-Methyl-2-oxopentanoic acid <=> L-Isoleucine. L-Isoleucine + 2-Oxoglutarate <=> (S)-3-Methyl-2-oxopentanoic acid + L-Glutamate (R02199, EC 2.6.1.42). Catalysed by branched-chain amino acid aminotransferase: QEN58_02635, QEN58_03075.

Reaction sequence 5 (genes listed for only part of it):
1. L-Glutamate <=> L-Glutamyl-tRNA(Glu). tRNA(Glu) + L-Glutamate + ATP <=> L-Glutamyl-tRNA(Glu) + Diphosphate + AMP (R05578, EC 6.1.1.17). Catalysed by glutamyl-tRNA synthetase: gltX (QEN58_05425).
2. L-Glutamyl-tRNA(Glu) <=> (S)-4-Amino-5-oxopentanoate. L-Glutamyl-tRNA(Glu) + NADPH + H+ <=> (S)-4-Amino-5-oxopentanoate + tRNA(Glu) + NADP+ (R04109, EC 1.2.1.70). Catalysed by glutamyl-tRNA reductase: hemA (QEN58_13360).
3. (S)-4-Amino-5-oxopentanoate <=> 5-Aminolevulinate. 5-Aminolevulinate <=> (S)-4-Amino-5-oxopentanoate (R02272, EC 5.4.3.8). Catalysed by glutamate-1-semialdehyde 2,1-aminomutase: hemL (QEN58_19385).
4. 5-Aminolevulinate <=> Porphobilinogen. 2 5-Aminolevulinate <=> Porphobilinogen + 2 H2O (R00036, EC 4.2.1.24). Catalysed by porphobilinogen synthase: hemB (QEN58_15540).
5. Porphobilinogen <=> Hydroxymethylbilane. 4 Porphobilinogen + H2O <=> Hydroxymethylbilane + 4 Ammonia (R00084, EC 2.5.1.61). Catalysed by hydroxymethylbilane synthase: hemC (QEN58_18830).
6. Hydroxymethylbilane <=> Uroporphyrinogen III. Reaction R03165.
7. Uroporphyrinogen III <=> Coproporphyrinogen III. Uroporphyrinogen III <=> Coproporphyrinogen III + 4 CO2 (R03197, EC 4.1.1.37). Catalysed by uroporphyrinogen decarboxylase: hemE (QEN58_18390).
8. Coproporphyrinogen III <=> Protoporphyrinogen IX. Coproporphyrinogen III + Oxygen <=> Protoporphyrinogen IX + 2 CO2 + 2 H2O (R03220, EC 1.3.3.3). Catalysed by coproporphyrinogen III oxidase: hemF (QEN58_02900). Alternatively: Coproporphyrinogen III + 2 S-Adenosyl-L-methionine <=> Protoporphyrinogen IX + 2 CO2 + 2 L-Methionine + 2 5'-Deoxyadenosine (R06895, EC 1.3.98.3). Catalysed by oxygen-independent coproporphyrinogen III oxidase: hemN (QEN58_08965), hemN (QEN58_15250).
9. Protoporphyrinogen IX <=> Protoporphyrin. Protoporphyrinogen IX + 3 Acceptor <=> Protoporphyrin + 3 Reduced acceptor (R12605, EC 1.3.99.-). Catalysed by protoporphyrinogen IX oxidase: hemJ (QEN58_19375).
10. Protoporphyrin <=> Heme. Protoporphyrin + Fe2+ <=> Heme + 2 H+ (R00310, EC 4.98.1.1). Catalysed by protoporphyrin/coproporphyrin ferrochelatase: hemH (QEN58_12680).

Reaction sequence 6 (genes listed for only part of it):
1. 5-Phospho-alpha-D-ribose 1-diphosphate + L-Glutamine <=> 5-Phosphoribosylamine. 5-Phosphoribosylamine + Diphosphate + L-Glutamate <=> L-Glutamine + 5-Phospho-alpha-D-ribose 1-diphosphate + H2O (R01072, EC 2.4.2.14). Catalysed by amidophosphoribosyltransferase: purF (QEN58_10670).
2. 5-Phosphoribosylamine <=> 5'-Phosphoribosylglycinamide. ATP + 5-Phosphoribosylamine + Glycine <=> ADP + Orthophosphate + 5'-Phosphoribosylglycinamide (R04144, EC 6.3.4.13). Catalysed by phosphoribosylamine---glycine ligase: purD (QEN58_12615).
3. 5'-Phosphoribosylglycinamide <=> 5'-Phosphoribosyl-N-formylglycinamide. 10-Formyltetrahydrofolate + 5'-Phosphoribosylglycinamide <=> Tetrahydrofolate + 5'-Phosphoribosyl-N-formylglycinamide (R04325, EC 2.1.2.2). Catalysed by phosphoribosylglycinamide formyltransferase 1: purN (QEN58_10605).
4. 5'-Phosphoribosyl-N-formylglycinamide <=> 2-(Formamido)-N1-(5'-phosphoribosyl)acetamidine. ATP + 5'-Phosphoribosyl-N-formylglycinamide + L-Glutamine + H2O <=> ADP + Orthophosphate + 2-(Formamido)-N1-(5'-phosphoribosyl)acetamidine + L-Glutamate (R04463, EC 6.3.5.3). Catalysed by phosphoribosylformylglycinamidine synthase: purL (QEN58_15440).
5. 2-(Formamido)-N1-(5'-phosphoribosyl)acetamidine <=> Aminoimidazole ribotide. ATP + 2-(Formamido)-N1-(5'-phosphoribosyl)acetamidine <=> ADP + Orthophosphate + Aminoimidazole ribotide (R04208, EC 6.3.3.1). Catalysed by phosphoribosylformylglycinamidine cyclo-ligase: purM (QEN58_10600).
6. Aminoimidazole ribotide <=> 5-Carboxyamino-1-(5-phospho-D-ribosyl)imidazole. Reaction R07404.
7. 5-Carboxyamino-1-(5-phospho-D-ribosyl)imidazole <=> 1-(5-Phospho-D-ribosyl)-5-amino-4-imidazolecarboxylate (R07405, EC 5.4.99.18). Catalysed by 5-(carboxyamino)imidazole ribonucleotide mutase: purE (QEN58_12930).
8. 1-(5-Phospho-D-ribosyl)-5-amino-4-imidazolecarboxylate <=> 1-(5'-Phosphoribosyl)-5-amino-4-(N-succinocarboxamide)-imidazole. Reaction R04591.
9. 1-(5'-Phosphoribosyl)-5-amino-4-(N-succinocarboxamide)-imidazole <=> 1-(5'-Phosphoribosyl)-5-amino-4-imidazolecarboxamide. 1-(5'-Phosphoribosyl)-5-amino-4-(N-succinocarboxamide)-imidazole <=> Fumarate + 1-(5'-Phosphoribosyl)-5-amino-4-imidazolecarboxamide (R04559, EC 4.3.2.2). Catalysed by adenylosuccinate lyase: purB (QEN58_05660).
10. 1-(5'-Phosphoribosyl)-5-amino-4-imidazolecarboxamide <=> 1-(5'-Phosphoribosyl)-5-formamido-4-imidazolecarboxamide. 10-Formyltetrahydrofolate + 1-(5'-Phosphoribosyl)-5-amino-4-imidazolecarboxamide <=> Tetrahydrofolate + 1-(5'-Phosphoribosyl)-5-formamido-4-imidazolecarboxamide (R04560, EC 2.1.2.3). Catalysed by phosphoribosylaminoimidazolecarboxamide formyltransferase / IMP cyclohydrolase: purH (QEN58_08405).
11. 1-(5'-Phosphoribosyl)-5-formamido-4-imidazolecarboxamide <=> IMP. IMP + H2O <=> 1-(5'-Phosphoribosyl)-5-formamido-4-imidazolecarboxamide (R01127, EC 3.5.4.10). Catalysed by phosphoribosylaminoimidazolecarboxamide formyltransferase / IMP cyclohydrolase: purH.

Reaction sequence 7 (genes listed for only part of it):
1. alpha-D-Glucose <=> alpha-D-Glucose 6-phosphate. ATP + alpha-D-Glucose <=> ADP + alpha-D-Glucose 6-phosphate (R01786, EC 2.7.1.2). Catalysed by glucokinase: glk (QEN58_11455).
2. alpha-D-Glucose 6-phosphate <=> D-Fructose 6-phosphate (R13199, EC 5.3.1.9). Catalysed by glucose-6-phosphate isomerase: pgi (QEN58_06835), pgi (QEN58_11620).
3. D-Fructose 6-phosphate <=> D-Fructose 1,6-bisphosphate. ATP + D-Fructose 6-phosphate <=> ADP + D-Fructose 1,6-bisphosphate (R00756, EC 2.7.1.11). Catalysed by ATP-dependent phosphofructokinase / diphosphate-dependent phosphofructokinase: QEN58_08450.
4. D-Fructose 1,6-bisphosphate <=> Glycerone phosphate + D-Glyceraldehyde 3-phosphate (R01068, EC 4.1.2.13). Catalysed by fructose-bisphosphate aldolase, class II: fba (QEN58_01775); fructose-bisphosphate aldolase, class I: QEN58_17210.
5. Glycerone phosphate <=> D-Glyceraldehyde 3-phosphate. D-Glyceraldehyde 3-phosphate <=> Glycerone phosphate (R01015, EC 5.3.1.1). Catalysed by triosephosphate isomerase (TIM): tpiA (QEN58_01545).
6. D-Glyceraldehyde 3-phosphate <=> 3-Phospho-D-glyceroyl phosphate. D-Glyceraldehyde 3-phosphate + Orthophosphate + NAD+ <=> 3-Phospho-D-glyceroyl phosphate + NADH + H+ (R01061, EC 1.2.1.12). Catalysed by glyceraldehyde 3-phosphate dehydrogenase (phosphorylating): gap (QEN58_11585).
7. 3-Phospho-D-glyceroyl phosphate <=> 3-Phospho-D-glycerate. Reaction R01512.
8. 3-Phospho-D-glycerate <=> 2-Phospho-D-glycerate. 2-Phospho-D-glycerate <=> 3-Phospho-D-glycerate (R01518, EC 5.4.2.12). Catalysed by 2,3-bisphosphoglycerate-independent phosphoglycerate mutase: gpmI (QEN58_00160).
9. 2-Phospho-D-glycerate <=> Phosphoenolpyruvate. 2-Phospho-D-glycerate <=> Phosphoenolpyruvate + H2O (R00658, EC 4.2.1.11). Catalysed by enolase 1/2/3: eno (QEN58_03400).
10. Phosphoenolpyruvate <=> Pyruvate. ATP + Pyruvate <=> ADP + Phosphoenolpyruvate (R00200, EC 2.7.1.40). Catalysed by pyruvate kinase: pyk (QEN58_11590), pyk (QEN58_14980).

Reaction sequence 8 (genes listed for only part of it):
1. Cob(II)yrinate a,c diamide <=> Adenosyl cobyrinate a,c diamide. 2 ATP + 2 Cob(II)yrinate a,c diamide + [Reduced NADPH---hemoprotein reductase] <=> 2 Triphosphate + 2 Adenosyl cobyrinate a,c diamide + [Oxidized NADPH---hemoprotein reductase] (R12184, EC 2.5.1.17). Catalysed by cob(I)alamin adenosyltransferase: cobO (QEN58_07020), cobO (QEN58_11360).
2. Adenosyl cobyrinate a,c diamide <=> Adenosyl cobyrinate hexaamide. Reaction R05225.
3. Adenosyl cobyrinate hexaamide <=> Adenosyl cobinamide. ATP + Adenosyl cobyrinate hexaamide + (R)-1-Aminopropan-2-ol <=> ADP + Orthophosphate + Adenosyl cobinamide (R07302, EC 6.3.1.10). Catalysed by adenosylcobinamide-phosphate synthase: cbiB (QEN58_11440).
4. Adenosyl cobinamide <=> Adenosyl cobinamide phosphate. Adenosyl cobinamide + ATP <=> Adenosyl cobinamide phosphate + ADP (R05221, EC 2.7.1.156). Catalysed by adenosylcobinamide kinase / adenosylcobinamide-phosphate guanylyltransferase: QEN58_11415. Alternatively: Adenosyl cobinamide + GTP <=> Adenosyl cobinamide phosphate + GDP (R06558, EC 2.7.1.156). Catalysed by adenosylcobinamide kinase / adenosylcobinamide-phosphate guanylyltransferase: QEN58_11415.
Alternative to steps 3-4: Adenosyl cobyrinate hexaamide <=> Adenosyl cobinamide phosphate. Adenosyl cobyrinate hexaamide + D-1-Aminopropan-2-ol O-phosphate + ATP <=> Adenosyl cobinamide phosphate + ADP + Orthophosphate (R06529, EC 6.3.1.10). Catalysed by adenosylcobinamide-phosphate synthase: cbiB.
5. Adenosyl cobinamide phosphate <=> Adenosine-GDP-cobinamide. Adenosyl cobinamide phosphate + GTP <=> Adenosine-GDP-cobinamide + Diphosphate (R05222, EC 2.7.7.62). Catalysed by adenosylcobinamide kinase / adenosylcobinamide-phosphate guanylyltransferase: QEN58_11415.

Name of this pathway: Metabolic pathways - Vreelandella neptunia MSP3
KEGG pathway half01100
Class: Pathway map
